Lysine metabolism in an organism or community that the file does not name
Subsystem of SRR9275246.asm1 (Gibbons-Lab/2021_microbiome_course_data), a genome-scale metabolic model of an organism or community that the file does not name. It holds 3 reactions and 3 genes.
The model file names no subsystems; reactions are grouped by the subsystem or pathway that their identifiers have in BiGG, VMH, KEGG or MetaCyc, so a group may be only a fragment of its pathway.

1. L-aminoadipate-semialdehyde dehydrogenase (NADH), EC 1.2.1.31
   L 2 Aminoadipate 6 semialdehyde + H2O + Nicotinamide adenine dinucleotide => L 2 Aminoadipate + 2 H+ + Nicotinamide adenine dinucleotide - reduced  (cytosol)

2. 2 aminoadipate transaminase, EC 2.6.1.39
   2 Oxoadipate + L-Glutamate <=> L 2 Aminoadipate + 2-Oxoglutarate  (cytosol)
   Genes: k141_11_47 or k141_30_62

3. Glutaryl-CoA synthetase, EC 6.2.1.6
   ATP + Coenzyme A + Glutarate => ADP + Glutaryl-CoA mitochondria + Phosphate  (cytosol)
   Genes: k141_6_32

Genes: k141_11_47, k141_30_62, k141_6_32